Pathway: Carbon metabolism - Sulfurimonas sediminis
KEGG pathway ssei01200
Organism: Sulfurimonas sediminis (Prokaryotes > Bacteria > Campylobacterota > Sulfurimonas)
Derived from the reference map by orthology, which does not show that the pathway is active here.
Class: Pathway map

Carbon metabolism is the most basic aspect of life. This map presents an overall view of central carbon metabolism, where the number of carbons is shown for each compound denoted by a circle, excluding a cofactor (CoA, CoM, THF, or THMPT) that is replaced by an asterisk. The map contains carbon utilization pathways of glycolysis (map00010), pentose phosphate pathway (map00030), and citrate cycle (map00020), and six known carbon fixation pathways (map00710 and map00720) as well as some pathways of methane metabolism (map00680). The six carbon fixation pathways are: (1) reductive pentose phosphate cycle (Calvin cycle) in plants and cyanobacteria that perform oxygenic photosynthesis, (2) reductive citrate cycle in photosynthetic green sulfur bacteria and some chemolithoautotrophs, (3) 3-hydroxypropionate bi-cycle in photosynthetic green nonsulfur bacteria, two variants of 4-hydroxybutyrate pathways in Crenarchaeota called (4) hydroxypropionate-hydroxybutyrate cycle and (5) dicarboxylate-hydroxybutyrate cycle, and (6) reductive acetyl-CoA pathway in methanogenic bacteria.

## Reductive citrate cycle (Arnon-Buchanan cycle) (module M00173, complete in this genome)
Step 1: Acetyl-CoA <=> Pyruvate. 2 Reduced ferredoxin + Acetyl-CoA + CO2 + 2 H+ <=> 2 Oxidized ferredoxin + Pyruvate + CoA (R01196, EC 1.2.7.1, 1.2.7.11). Catalysed by pyruvate ferredoxin oxidoreductase alpha subunit: FJR45_02455, FJR45_02480, FJR45_10930; pyruvate ferredoxin oxidoreductase beta subunit: FJR45_02450, FJR45_02475, FJR45_10925; pyruvate ferredoxin oxidoreductase delta subunit: FJR45_02440, FJR45_02490, FJR45_10935; pyruvate ferredoxin oxidoreductase gamma subunit: FJR45_02445, FJR45_02470, FJR45_10940; 2-oxoglutarate/2-oxoacid ferredoxin oxidoreductase subunit alpha: FJR45_06475; 2-oxoglutarate/2-oxoacid ferredoxin oxidoreductase subunit beta: FJR45_06470. Alternatively: Pyruvate + CoA + Oxidized flavodoxin <=> Acetyl-CoA + CO2 + Reduced flavodoxin (R10866, EC 1.2.8.1). Catalysed by pyruvate synthase (flavodoxin) subunit A: FJR45_10930; pyruvate synthase (flavodoxin) subunit B: FJR45_10925; pyruvate synthase (flavodoxin) subunit C: FJR45_10940; pyruvate synthase (flavodoxin) subunit D: FJR45_10935.
Step 2: Pyruvate => Phosphoenolpyruvate. ATP + Pyruvate + H2O <=> AMP + Phosphoenolpyruvate + Orthophosphate (R00199, EC 2.7.9.2). Catalysed by pyruvate, water dikinase: ppsA (FJR45_02710).
Step 3: Phosphoenolpyruvate => Oxaloacetate. Reaction R00345. No gene is listed for this step.
* Alternative to steps 2-3: Pyruvate => Oxaloacetate. ATP + Pyruvate + HCO3- <=> ADP + Orthophosphate + Oxaloacetate (R00344, EC 6.4.1.1). Catalysed by pyruvate carboxylase subunit A: FJR45_09760; pyruvate carboxylase subunit B: FJR45_04885.
Step 4: Oxaloacetate <=> (S)-Malate. (S)-Malate + NAD+ <=> Oxaloacetate + NADH + H+ (R00342, EC 1.1.1.37). Catalysed by malate dehydrogenase: mdh (FJR45_06500).
Step 5: (S)-Malate <=> Fumarate. (S)-Malate <=> Fumarate + H2O (R01082, EC 4.2.1.2). Catalysed by fumarate hydratase, class II: fumC (FJR45_06495).
Step 6: Fumarate <=> Succinate. Quinone + Succinate <=> Hydroquinone + Fumarate (R02164, EC 1.3.5.1). Catalysed by succinate dehydrogenase flavoprotein subunit: sdhA (FJR45_05800); succinate dehydrogenase iron-sulfur subunit: FJR45_05795; succinate dehydrogenase cytochrome b subunit: FJR45_05790. Alternatively: Succinate + NAD+ <=> Fumarate + NADH + H+ (R00402, EC 1.3.1.6). Catalysed by NADH-dependent fumarate reductase subunit A: FJR45_00205.
Step 7: Succinate <=> Succinyl-CoA. ATP + Succinate + CoA <=> ADP + Orthophosphate + Succinyl-CoA (R00405, EC 6.2.1.5). Catalysed by succinyl-CoA synthetase alpha subunit: sucD (FJR45_06485); succinyl-CoA synthetase beta subunit: sucC (FJR45_06490).
Step 8: Succinyl-CoA <=> 2-Oxoglutarate. 2 Reduced ferredoxin + Succinyl-CoA + CO2 + 2 H+ <=> 2 Oxidized ferredoxin + 2-Oxoglutarate + CoA (R01197, EC 1.2.7.11, 1.2.7.3). Catalysed by 2-oxoglutarate/2-oxoacid ferredoxin oxidoreductase subunit alpha: FJR45_06475; 2-oxoglutarate/2-oxoacid ferredoxin oxidoreductase subunit beta: FJR45_06470; 2-oxoglutarate ferredoxin oxidoreductase subunit delta: FJR45_06480; 2-oxoglutarate ferredoxin oxidoreductase subunit gamma: oorC (FJR45_06465).
Step 9: 2-Oxoglutarate <=> Isocitrate. Isocitrate + NADP+ <=> 2-Oxoglutarate + CO2 + NADPH + H+ (R00267, EC 1.1.1.42). Catalysed by isocitrate dehydrogenase: FJR45_00585, FJR45_06505.
Step 10: Isocitrate => cis-Aconitate. Isocitrate <=> cis-Aconitate + H2O (R01900, EC 4.2.1.3). Catalysed by aconitate hydratase 2 / 2-methylisocitrate dehydratase: acnB (FJR45_06535).
Step 11: cis-Aconitate => Citrate. Citrate <=> cis-Aconitate + H2O (R01325, EC 4.2.1.3). Catalysed by aconitate hydratase 2 / 2-methylisocitrate dehydratase: acnB.
Step 12: Citrate => (3S)-Citryl-CoA. Reaction R01322. No gene is listed for this step.
Step 13: (3S)-Citryl-CoA => Oxaloacetate + Acetyl-CoA. Reaction R00354. No gene is listed for this step.
* Alternative to steps 12-13: Citrate <=> Acetyl-CoA. ATP + Citrate + CoA <=> ADP + Orthophosphate + Acetyl-CoA + Oxaloacetate (R00352, EC 2.3.3.8). Catalysed by ATP-citrate lyase alpha-subunit: FJR45_08955; ATP-citrate lyase beta-subunit: FJR45_08960.

## Pentose phosphate pathway, non-oxidative phase, fructose-6P => ribose-5P (module M00007, complete in this genome)
Step 1: D-Fructose 6-phosphate + D-Glyceraldehyde 3-phosphate <=> D-Erythrose 4-phosphate + D-Xylulose 5-phosphate (R01067, EC 2.2.1.1). Catalysed by transketolase: tkt (FJR45_01760).
Step 2: D-Erythrose 4-phosphate + D-Fructose 6-phosphate <=> Sedoheptulose 7-phosphate + D-Glyceraldehyde 3-phosphate. Sedoheptulose 7-phosphate + D-Glyceraldehyde 3-phosphate <=> D-Erythrose 4-phosphate + D-Fructose 6-phosphate (R08575, EC 2.2.1.2). Catalysed by transaldolase: FJR45_09420.
Step 3: Sedoheptulose 7-phosphate + D-Glyceraldehyde 3-phosphate <=> D-Ribose 5-phosphate + D-Xylulose 5-phosphate (R01641, EC 2.2.1.1). Catalysed by transketolase: tkt.
Step 4: D-Xylulose 5-phosphate <=> D-Ribulose 5-phosphate. D-Ribulose 5-phosphate <=> D-Xylulose 5-phosphate (R01529, EC 5.1.3.1). Catalysed by ribulose-phosphate 3-epimerase: rpe (FJR45_03205).
Step 5: D-Ribulose 5-phosphate <=> D-Ribose 5-phosphate. D-Ribose 5-phosphate <=> D-Ribulose 5-phosphate (R01056, EC 5.3.1.6). Catalysed by ribose 5-phosphate isomerase B: rpiB (FJR45_05930).

## Cysteine biosynthesis, serine => cysteine (module M00021, complete in this genome)
Step 1: L-Serine => O-Acetyl-L-serine. L-Serine + Acetyl-CoA <=> O-Acetyl-L-serine + CoA (R00586, EC 2.3.1.30). Catalysed by serine O-acetyltransferase: cysE (FJR45_06775).
Step 2: O-Acetyl-L-serine + Hydrogen sulfide => L-Cysteine. O-Acetyl-L-serine + Hydrogen sulfide <=> L-Cysteine + Acetate (R00897, EC 2.5.1.47). Catalysed by cysteine synthase: cysK (FJR45_10160).

## Phosphate acetyltransferase-acetate kinase pathway, acetyl-CoA => acetate (module M00579, complete in this genome)
Step 1: Acetyl-CoA <=> Acetyl phosphate. Acetyl-CoA + Orthophosphate <=> CoA + Acetyl phosphate (R00230, EC 2.3.1.8). Catalysed by phosphate acetyltransferase: FJR45_03580.
Step 2: Acetyl phosphate <=> Acetate. ATP + Acetate <=> ADP + Acetyl phosphate (R00315, EC 2.7.2.1). Catalysed by acetate kinase: FJR45_03585.

## Reductive pentose phosphate cycle (Calvin cycle) (module M00165, partly present)
Step 1: CO2 + D-Ribulose 1,5-bisphosphate => 3-Phospho-D-glycerate. Reaction R00024. No gene is listed for this step.
Step 2: 3-Phospho-D-glycerate <=> 3-Phospho-D-glyceroyl phosphate. ATP + 3-Phospho-D-glycerate <=> ADP + 3-Phospho-D-glyceroyl phosphate (R01512, EC 2.7.2.3). Catalysed by phosphoglycerate kinase: FJR45_02880.
Step 3: 3-Phospho-D-glyceroyl phosphate <=> D-Glyceraldehyde 3-phosphate. D-Glyceraldehyde 3-phosphate + Orthophosphate + NAD+ <=> 3-Phospho-D-glyceroyl phosphate + NADH + H+ (R01061, EC 1.2.1.12). Catalysed by glyceraldehyde 3-phosphate dehydrogenase (phosphorylating): gap (FJR45_02875).
Step 4: D-Glyceraldehyde 3-phosphate <=> Glycerone phosphate (R01015, EC 5.3.1.1). Catalysed by triosephosphate isomerase (TIM): FJR45_02885.
Step 5: D-Glyceraldehyde 3-phosphate + Glycerone phosphate <=> D-Fructose 1,6-bisphosphate. D-Fructose 1,6-bisphosphate <=> Glycerone phosphate + D-Glyceraldehyde 3-phosphate (R01068, EC 4.1.2.13). Catalysed by fructose-bisphosphate aldolase, class II: fbaA (FJR45_09555); fructose-bisphosphate aldolase / 6-deoxy-5-ketofructose 1-phosphate synthase: FJR45_02715.
Step 6: D-Fructose 1,6-bisphosphate => D-Fructose 6-phosphate. D-Fructose 1,6-bisphosphate + H2O <=> D-Fructose 6-phosphate + Orthophosphate (R00762, EC 3.1.3.11). Catalysed by fructose-1,6-bisphosphatase I: FJR45_06410.
Step 7: D-Fructose 6-phosphate + D-Glyceraldehyde 3-phosphate <=> D-Erythrose 4-phosphate + D-Xylulose 5-phosphate. Reaction R01067 (tkt), as in step 1 of module M00007.
Step 8: D-Erythrose 4-phosphate + Glycerone phosphate => Sedoheptulose 1,7-bisphosphate. Sedoheptulose 1,7-bisphosphate <=> Glycerone phosphate + D-Erythrose 4-phosphate (R01829, EC 4.1.2.13). Catalysed by fructose-bisphosphate aldolase, class II: fbaA.
Step 9: From the product of step 7: D-Erythrose 4-phosphate + D-Fructose 6-phosphate <=> Sedoheptulose 7-phosphate + D-Glyceraldehyde 3-phosphate. Reaction R08575 (FJR45_09420), as in step 2 of module M00007.
Step 10: From the product of step 8: Sedoheptulose 1,7-bisphosphate => Sedoheptulose 7-phosphate. Reaction R01845. No gene is listed for this step.
Step 11: Sedoheptulose 7-phosphate + D-Glyceraldehyde 3-phosphate <=> D-Ribose 5-phosphate + D-Xylulose 5-phosphate. Reaction R01641 (tkt), as in step 3 of module M00007.
Step 12: D-Ribose 5-phosphate <=> D-Ribulose 5-phosphate. Reaction R01056 (rpiB), as in step 5 of module M00007.
Step 13: From the product of step 11: D-Xylulose 5-phosphate <=> D-Ribulose 5-phosphate. Reaction R01529 (rpe), as in step 4 of module M00007.
Step 14: D-Ribulose 5-phosphate => D-Ribulose 1,5-bisphosphate. Reaction R01523. No gene is listed for this step.

## Glycolysis (Embden-Meyerhof pathway), glucose => pyruvate (module M00001, partly present)
Step 1: alpha-D-Glucose => alpha-D-Glucose 6-phosphate. Reaction R01786 or R02189 or R09085. No gene is listed for this step.
Step 2: alpha-D-Glucose 6-phosphate <=> D-Fructose 6-phosphate (R13199, EC 5.3.1.9). Catalysed by glucose-6-phosphate isomerase: FJR45_01165, FJR45_01200.
Step 3: D-Fructose 6-phosphate => D-Fructose 1,6-bisphosphate. ATP + D-Fructose 6-phosphate <=> ADP + D-Fructose 1,6-bisphosphate (R00756, EC 2.7.1.11). Catalysed by 6-phosphofructokinase 1: FJR45_09055.
Step 4: D-Fructose 1,6-bisphosphate <=> Glycerone phosphate + D-Glyceraldehyde 3-phosphate. Reaction R01068 (fbaA, FJR45_02715), as in step 5 of module M00165.
Step 5: Glycerone phosphate <=> D-Glyceraldehyde 3-phosphate. Reaction R01015 (FJR45_02885), as in step 4 of module M00165.
Step 6: D-Glyceraldehyde 3-phosphate <=> 3-Phospho-D-glyceroyl phosphate. Reaction R01061 (gap), as in step 3 of module M00165.
Step 7: 3-Phospho-D-glyceroyl phosphate <=> 3-Phospho-D-glycerate. Reaction R01512 (FJR45_02880), as in step 2 of module M00165.
Step 8: 3-Phospho-D-glycerate <=> 2-Phospho-D-glycerate. 2-Phospho-D-glycerate <=> 3-Phospho-D-glycerate (R01518, EC 5.4.2.11, 5.4.2.12). Catalysed by 2,3-bisphosphoglycerate-dependent phosphoglycerate mutase: FJR45_02755; 2,3-bisphosphoglycerate-independent phosphoglycerate mutase: FJR45_03170.
Step 9: 2-Phospho-D-glycerate <=> Phosphoenolpyruvate. 2-Phospho-D-glycerate <=> Phosphoenolpyruvate + H2O (R00658, EC 4.2.1.11). Catalysed by enolase 1/2/3: eno (FJR45_00820).
Step 10: Phosphoenolpyruvate => Pyruvate. Reaction R00200. No gene is listed for this step.

## Serine biosynthesis, glycerate-3P => serine (module M00020, partly present)
Step 1: 3-Phospho-D-glycerate => 3-Phosphonooxypyruvate. 3-Phospho-D-glycerate + NAD+ <=> 3-Phosphonooxypyruvate + NADH + H+ (R01513, EC 1.1.1.95). Catalysed by D-3-phosphoglycerate dehydrogenase / 2-oxoglutarate reductase: FJR45_04615.
Step 2: 3-Phosphonooxypyruvate => O-Phospho-L-serine. Reaction R04173. No gene is listed for this step.
Step 3: O-Phospho-L-serine => L-Serine. O-Phospho-L-serine + H2O <=> L-Serine + Orthophosphate (R00582, EC 3.1.3.3). Catalysed by phosphoserine phosphatase: serB (FJR45_09825).

## Further reactions
* Acetyl-CoA => Malonyl-CoA. ATP + Acetyl-CoA + HCO3- <=> ADP + Orthophosphate + Malonyl-CoA (R00742, EC 6.4.1.2). Catalysed by acetyl-CoA carboxylase carboxyl transferase subunit alpha: accA (FJR45_03190); acetyl-CoA carboxylase carboxyl transferase subunit beta: FJR45_07075.
* Glycine => L-Serine. 5,10-Methylenetetrahydrofolate + Glycine + H2O <=> Tetrahydrofolate + L-Serine (R00945, EC 2.1.2.1). Catalysed by glycine hydroxymethyltransferase: FJR45_07505.
* Glycine => Ammonia. Glycine + Tetrahydrofolate + NAD+ <=> 5,10-Methylenetetrahydrofolate + Ammonia + CO2 + NADH + H+ (R01221, EC 1.4.1.27). Catalysed by dihydrolipoyl dehydrogenase: FJR45_02740.
* Acetate => Acetyl-CoA. ATP + Acetate + CoA <=> AMP + Diphosphate + Acetyl-CoA (R00235, EC 6.2.1.1). Catalysed by acetyl-CoA synthetase: acs (FJR45_07835).
* CO2 <=> CO. CO + H2O + 2 Oxidized ferredoxin <=> CO2 + 2 Reduced ferredoxin + 2 H+ (R07157, EC 1.2.7.4). Catalysed by anaerobic carbon-monoxide dehydrogenase iron sulfur subunit: FJR45_05185.
* CO2 => Formate. Formate + NADP+ <=> CO2 + NADPH + H+ (R00134, EC 1.17.1.10). Catalysed by formate dehydrogenase (NADP+) beta subunit: FJR45_10385.
* 10-Formyltetrahydrofolate => 5,10-Methenyltetrahydrofolate. 5,10-Methenyltetrahydrofolate + H2O <=> 10-Formyltetrahydrofolate + H+ (R01655, EC 3.5.4.9). Catalysed by methylenetetrahydrofolate dehydrogenase (NADP+) / methenyltetrahydrofolate cyclohydrolase: folD (FJR45_05945).
* 5,10-Methenyltetrahydrofolate => 5,10-Methylenetetrahydrofolate. 5,10-Methylenetetrahydrofolate + NADP+ <=> 5,10-Methenyltetrahydrofolate + NADPH (R01220, EC 1.5.1.5). Catalysed by methylenetetrahydrofolate dehydrogenase (NADP+) / methenyltetrahydrofolate cyclohydrolase: folD.
* Oxaloacetate => Phosphoenolpyruvate. ATP + Oxaloacetate <=> ADP + Phosphoenolpyruvate + CO2 (R00341, EC 4.1.1.49). Catalysed by phosphoenolpyruvate carboxykinase (ATP): pckA (FJR45_02995).
* (S)-Malate <=> Pyruvate + CO2. (S)-Malate + NADP+ <=> Pyruvate + CO2 + NADPH + H+ (R00216, EC 1.1.1.40). Catalysed by malate dehydrogenase (oxaloacetate-decarboxylating)(NADP+): FJR45_01120.
* Dihydrolipoylprotein => Lipoylprotein. Dihydrolipoylprotein + NAD+ <=> Lipoylprotein + NADH + H+ (R03815, EC 1.8.1.4). Catalysed by dihydrolipoyl dehydrogenase: FJR45_02740.
* Citrate <=> Isocitrate (R01324, EC 4.2.1.3). Catalysed by aconitate hydratase 2 / 2-methylisocitrate dehydratase: acnB.
* D-Ribose 5-phosphate <=> 5-Phospho-alpha-D-ribose 1-diphosphate. ATP + D-Ribose 5-phosphate <=> AMP + 5-Phospho-alpha-D-ribose 1-diphosphate (R01049, EC 2.7.6.1). Catalysed by ribose-phosphate pyrophosphokinase: FJR45_09120.
* (Z)-But-2-ene-1,2,3-tricarboxylate <=> (2S,3R)-3-Hydroxybutane-1,2,3-tricarboxylate. (2S,3R)-3-Hydroxybutane-1,2,3-tricarboxylate <=> (Z)-But-2-ene-1,2,3-tricarboxylate + H2O (R04425, EC 4.2.1.99). Catalysed by aconitate hydratase 2 / 2-methylisocitrate dehydratase: acnB.
* Pyruvate => Acetyl-CoA. Pyruvate + CoA + NAD+ <=> Acetyl-CoA + CO2 + NADH + H+ (R00209, EC 1.2.1.104). Catalysed by pyruvate dehydrogenase E1 component subunit alpha: FJR45_02725; pyruvate dehydrogenase E1 component subunit beta: FJR45_02730; dihydrolipoyl dehydrogenase: FJR45_02740; pyruvate dehydrogenase E2 component (dihydrolipoyllysine-residue acetyltransferase): FJR45_02735.
* 2-Oxoglutarate => Succinyl-CoA. 2-Oxoglutarate + CoA + NAD+ <=> Succinyl-CoA + CO2 + NADH + H+ (R08549, EC 1.2.1.105). Catalysed by dihydrolipoyl dehydrogenase: FJR45_02740.
* alpha-D-Glucose 6-phosphate <=> beta-D-Fructose 6-phosphate (R02740, EC 5.3.1.9). Catalysed by glucose-6-phosphate isomerase: FJR45_01165, FJR45_01200.
* L-Serine => Ammonia + Pyruvate. L-Serine <=> Pyruvate + Ammonia (R00220, EC 4.3.1.19). Catalysed by threonine dehydratase: FJR45_06810.
* Formate => CO2. Formate + NAD+ <=> H+ + CO2 + NADH (R00519, EC 1.17.1.9). Catalysed by formate dehydrogenase major subunit: FJR45_10720.

## Modules complete in this genome
* Cysteine biosynthesis, serine => cysteine (M00021)
* Citrate cycle, second carbon oxidation, 2-oxoglutarate => oxaloacetate (M00011)
* PRPP biosynthesis, ribose-5P => PRPP (M00005)
* Pentose phosphate pathway, non-oxidative phase, fructose-6P => ribose-5P (M00007)
* Reductive citrate cycle (Arnon-Buchanan cycle) (M00173)
* Phosphate acetyltransferase-acetate kinase pathway, acetyl-CoA => acetate (M00579)
* Pyruvate oxidation, pyruvate => acetyl-CoA (M00307)
